AGORA2 Acinetobacter baumannii UMB001: Arginine and proline metabolism
Organism: Acinetobacter baumannii UMB001
27 reactions and 32 genes.

1. trans-4-Hydroxy-L-proline 2-epimerase, EC 5.1.1.8
   trans-4-hydroxy-L-proline ⇌ cis-4-Hydroxy-D-proline  (cytosol)
   Genes: UMB001_RS0107445

2. cis-4-Hydroxy-D-proline:oxygen oxidoreductase (deaminating), EC 1.4.3.3
   cis-4-Hydroxy-D-proline + O2 → 1-Pyrroline-4-hydroxy-2-carboxylate + Hydrogen peroxide + proton  (cytosol)
   Genes: UMB001_RS0107440

3. 1-Pyrroline-4-hydroxy-2-carboxylate aminohydrolase (decyclizing), EC 3.5.4.22
   1-Pyrroline-4-hydroxy-2-carboxylate + Water + proton ⇌ 2,5-Dioxopentanoate + Ammonium  (cytosol)
   Genes: UMB001_RS0107460

4. 5-deoxyadenosine nuclosidase
   5-Deoxyadenosine + Water → 5-deoxyribose + Adenine  (cytosol)

5. acetylglutamate kinase, EC 2.7.2.8
   N-acetyl-L-glutamate(2-) + ATP → N-acetyl-L-gamma-glutamyl phosphate(3-) + ADP  (cytosol)
   Genes: 933263.3.2517_19_1.peg

6. acetylornithine transaminase, EC 2.6.1.11
   N(2)-acetyl-L-ornithine + 2-Oxoglutarate ⇌ 2-acetamido-5-oxopentanoate + L-glutamate  (cytosol)
   Genes: 933263.3.3234_7.peg

7. glutamate 5-kinase, EC 2.7.2.11
   ATP + L-glutamate → ADP + L-Glutamate 5-phosphate  (cytosol)
   Genes: 933263.3.77.peg

8. Glutamate-5-semialdehyde dehydrogenase, reversible, EC 1.2.1.41
   L-Glutamate 5-phosphate + proton + Nicotinamide adenine dinucleotide phosphate - reduced ⇌ L-Glutamate 5-semialdehyde + Nicotinamide adenine dinucleotide phosphate + hydrogenphosphate  (cytosol)
   Genes: 933263.3.1165.peg

9. Adenosylmethionine Decarboxylase, EC 4.1.1.50
   S-Adenosyl-L-methionine + proton → S-Adenosylmethioninamine + Carbon dioxide  (cytosol)

10. allophanate hydrolase, EC 3.5.1.54
   Allophanate + Water + 3 proton → 2 Carbon dioxide + 2 Ammonium  (cytosol)
   Genes: UMB001_RS0118795 or (UMB001_RS0109645 and UMB001_RS0109645)

11. Arginine deiminase, EC 3.5.3.6
   L-arginine + Water → L-citrulline + Ammonium  (cytosol)

12. Arginine succinyltransferase, EC 2.3.1.109
   L-arginine + Succinyl-CoA → Coenzyme A + proton + N2-Succinyl-L-arginine  (cytosol)
   Genes: UMB001_RS0109885

13. Succinylarginine dihydrolase, EC 2.6.1.69
   2 Water + 2 proton + N2-Succinyl-L-arginine → Carbon dioxide + 2 Ammonium + N2-Succinyl-L-ornithine  (cytosol)
   Genes: UMB001_RS0109895

14. Succinylornithine transaminase, EC 2.6.1.81
   2-Oxoglutarate + N2-Succinyl-L-ornithine → L-glutamate + N2-Succinyl-L-glutamate 5-semialdehyde  (cytosol)
   Genes: UMB001_RS0109880

15. Succinylglutamic semialdehyde dehydrogenase, EC 1.2.1.71
   Water + Nicotinamide adenine dinucleotide + N2-Succinyl-L-glutamate 5-semialdehyde → 2 proton + Nicotinamide adenine dinucleotide - reduced + N2-Succinyl-L-glutamate  (cytosol)
   Genes: UMB001_RS0109890

16. Succinylglutamate desuccinylase, EC 3.5.1.96
   Water + N2-Succinyl-L-glutamate → L-glutamate + Succinate  (cytosol)
   Genes: UMB001_RS0109900

17. Carbamate kinase, EC 2.7.2.2
   ATP + Carbon dioxide + Ammonium ⇌ ADP + Carbamoyl phosphate + 2 proton  (cytosol)

18. L-Erythro-4-Hydroxyglutamate:2-Oxoglutarate Aminotransferase, EC 2.6.1.1
   2-Oxoglutarate + erythro-4-hydroxy-L-glutamate(1-) → 4-hydroxy-2-oxoglutarate(2-) + L-glutamate  (cytosol)
   Genes: UMB001_RS0112320 or UMB001_RS0105305 or UMB001_RS0112910 or UMB001_RS0115135 or UMB001_RS0100445

19. 2-dehydro-3-deoxy-phosphogluconate aldolase, EC 4.1.2.14
   4-hydroxy-2-oxoglutarate(2-) ⇌ glyoxylate + Pyruvate  (cytosol)
   Genes: UMB001_RS0105840 and UMB001_RS0105840

20. methylthioadenosine nucleosidase, EC 3.2.2.16
   5-Methylthioadenosine + Water → 5-Methylthio-D-ribose + Adenine  (cytosol)
   Genes: UMB001_RS0106585 and UMB001_RS0106585

21. ornithine cyclodeaminase, EC 4.3.1.12
   Ornithine → Ammonium + L-proline  (cytosol)
   Genes: 933263.3.2947.peg

22. L-ProlineNADP+ 5-oxidoreductase, EC 1.5.1.2
   Nicotinamide adenine dinucleotide phosphate + L-proline ⇌ 1-Pyrroline-5-carboxylate + 2 proton + Nicotinamide adenine dinucleotide phosphate - reduced  (cytosol)
   Genes: UMB001_RS0109380 or UMB001_RS0110400

23. L-ProlineNAD+ 5-Oxidoreductase, EC 1.5.1.2, 1.5.99.8
   Nicotinamide adenine dinucleotide + L-proline → 1-Pyrroline-5-carboxylate + 2 proton + Nicotinamide adenine dinucleotide - reduced  (cytosol)
   Genes: UMB001_RS0110400 or UMB001_RS0109380

24. Proline Dehydrogenase, EC 1.5.-.-, 1.5.99.8
   Flavin adenine dinucleotide oxidized + L-proline → 1-Pyrroline-5-carboxylate + Flavin adenine dinucleotide reduced + proton  (cytosol)
   Genes: UMB001_RS0111280

25. ornithine transaminase, EC 2.6.1.13
   2-Oxoglutarate + Ornithine → L-Glutamate 5-semialdehyde + L-glutamate  (cytosol)

26. Proline dehydrogenase (trans-4-Hydroxy-L-proline), EC 1.5.99.8
   trans-4-hydroxy-L-proline + Flavin adenine dinucleotide oxidized ⇌ L-1-Pyrroline-3-hydroxy-5-carboxylate + Flavin adenine dinucleotide reduced + proton  (cytosol)
   Genes: UMB001_RS0111280

27. urease, EC 3.5.1.5
   Water + 2 proton + Urea → Carbon dioxide + 2 Ammonium  (cytosol)
   Genes: (UMB001_RS0113910 and UMB001_RS0113915 and UMB001_RS0113920) or (UMB001_RS0113905 and UMB001_RS0113935 and UMB001_RS0113930 and UMB001_RS0113925)

Genes: UMB001_RS0107460, UMB001_RS0107445, UMB001_RS0107440, 933263.3.2517_19_1.peg, 933263.3.3234_7.peg, UMB001_RS0118795, UMB001_RS0109645, UMB001_RS0109885, UMB001_RS0105840, UMB001_RS0112320, UMB001_RS0105305, UMB001_RS0112910, UMB001_RS0115135, UMB001_RS0100445, 933263.3.1165.peg, 933263.3.77.peg, UMB001_RS0106585, 933263.3.2947.peg, UMB001_RS0109380, UMB001_RS0110400, UMB001_RS0111280, UMB001_RS0109895, UMB001_RS0109900, UMB001_RS0109890, UMB001_RS0109880, UMB001_RS0113910, UMB001_RS0113915, UMB001_RS0113920, UMB001_RS0113905, UMB001_RS0113935, UMB001_RS0113930, UMB001_RS0113925